One subsystem of 1432_or_mb1_mdr_rdr_dp_mb2_lib_bz_fix (JorgeAEP/JorgeEspejel_MasterThesis), a genome-scale metabolic model of an organism or community that the file does not name: 3 reactions and 2 genes.
The model file names no subsystems; reactions are grouped by the subsystem or pathway that their identifiers have in BiGG, VMH, KEGG or MetaCyc, so a group may be only a fragment of its pathway.

- 2 Ferricytochrome c C42H52FeN8O6S2 [cytosol] + Reduced pyrroloquinoline-quinone [periplasm] => 2 Ferrocytochrome c C42H53FeN8O6S2 [cytosol] + Pyrroloquinoline-quinone [periplasm] + 2 H+ [periplasm]. Cytochrome c reductase  pqq dependent, encoded by KOCFGI_05142.
- Glycol + Pyrroloquinoline-quinone => Glycolaldehyde + Reduced pyrroloquinoline-quinone in the periplasm. Glycol dehydrogenase  forward rxn  ethanol   acetaldehyde, encoded by KOCFGI_05133.
- Phenylethyl alcohol + Pyrroloquinoline-quinone => Phenylacetaldehyde + Reduced pyrroloquinoline-quinone in the periplasm. PhenylethylalcoholPQQ oxidoreductase, encoded by KOCFGI_05133.

Subsystem: Aromatic Compounds Degradation, Phenylacetyl CoA Catabolom